A KEGG organism pathway
Organism: Ralstonia mannitolilytica (Prokaryotes > Bacteria > Betaproteobacteria > Ralstonia)
The steps and any description are KEGG's general ones. This genome's genes are matched to them by orthology.
Only part of this genome's gene assignments is listed here.

[Reaction sequence 1]
1) Glycerone phosphate <=> D-Glyceraldehyde 3-phosphate. D-Glyceraldehyde 3-phosphate <=> Glycerone phosphate (R01015, EC 5.3.1.1). Catalysed by triosephosphate isomerase (TIM): TK49_13850.
2) D-Glyceraldehyde 3-phosphate <=> 3-Phospho-D-glyceroyl phosphate. D-Glyceraldehyde 3-phosphate + Orthophosphate + NAD+ <=> 3-Phospho-D-glyceroyl phosphate + NADH + H+ (R01061, EC 1.2.1.12). Catalysed by glyceraldehyde 3-phosphate dehydrogenase (phosphorylating): TK49_06685.
3) 3-Phospho-D-glyceroyl phosphate <=> 3-Phospho-D-glycerate. ATP + 3-Phospho-D-glycerate <=> ADP + 3-Phospho-D-glyceroyl phosphate (R01512, EC 2.7.2.3). Catalysed by phosphoglycerate kinase: TK49_06970.
4) 3-Phospho-D-glycerate <=> 2-Phospho-D-glycerate. 2-Phospho-D-glycerate <=> 3-Phospho-D-glycerate (R01518, EC 5.4.2.11). Catalysed by 2,3-bisphosphoglycerate-dependent phosphoglycerate mutase: gpmA (TK49_04800); 2,3-bisphosphoglycerate-dependent phosphoglycerate mutase: TK49_05570.
5) 2-Phospho-D-glycerate <=> Phosphoenolpyruvate. 2-Phospho-D-glycerate <=> Phosphoenolpyruvate + H2O (R00658, EC 4.2.1.11). Catalysed by enolase 1/2/3: eno (TK49_09765).
6) Phosphoenolpyruvate => Pyruvate. ATP + Pyruvate <=> ADP + Phosphoenolpyruvate (R00200, EC 2.7.1.40). Catalysed by pyruvate kinase: TK49_02210, TK49_06975.

[Reaction sequence 2]
1) D-Fructose 6-phosphate + D-Glyceraldehyde 3-phosphate <=> D-Erythrose 4-phosphate + D-Xylulose 5-phosphate (R01067, EC 2.2.1.1). Catalysed by transketolase: TK49_06680.
2) D-Erythrose 4-phosphate + D-Fructose 6-phosphate <=> Sedoheptulose 7-phosphate + D-Glyceraldehyde 3-phosphate. Sedoheptulose 7-phosphate + D-Glyceraldehyde 3-phosphate <=> D-Erythrose 4-phosphate + D-Fructose 6-phosphate (R08575, EC 2.2.1.2). Catalysed by transaldolase: TK49_10270.
3) Sedoheptulose 7-phosphate + D-Glyceraldehyde 3-phosphate <=> D-Ribose 5-phosphate + D-Xylulose 5-phosphate (R01641, EC 2.2.1.1). Catalysed by transketolase: TK49_06680.
4) D-Xylulose 5-phosphate <=> D-Ribulose 5-phosphate. D-Ribulose 5-phosphate <=> D-Xylulose 5-phosphate (R01529, EC 5.1.3.1). Catalysed by ribulose-phosphate 3-epimerase: TK49_00040.
5) D-Ribulose 5-phosphate <=> D-Ribose 5-phosphate. D-Ribose 5-phosphate <=> D-Ribulose 5-phosphate (R01056, EC 5.3.1.6). Catalysed by ribose 5-phosphate isomerase A: TK49_10275.

[Reaction sequence 3 (genes listed for only part of it)]
1) Oxaloacetate + Propanoyl-CoA <=> 2-Methylcitrate. 2-Methylcitrate + CoA <=> Propanoyl-CoA + Oxaloacetate + H2O (R00931, EC 2.3.3.5). Catalysed by 2-methylcitrate synthase: TK49_19650.
2) 2-Methylcitrate => 2-Methyl-trans-aconitate. 2-Methylcitrate <=> 2-Methyl-trans-aconitate + H2O (R11263, EC 4.2.1.117). Catalysed by 2-methylcitrate dehydratase (2-methyl-trans-aconitate forming): TK49_19645.
3) 2-Methyl-trans-aconitate => (Z)-But-2-ene-1,2,3-tricarboxylate. Reaction R11264.
4) (Z)-But-2-ene-1,2,3-tricarboxylate <=> (2S,3R)-3-Hydroxybutane-1,2,3-tricarboxylate. (2S,3R)-3-Hydroxybutane-1,2,3-tricarboxylate <=> (Z)-But-2-ene-1,2,3-tricarboxylate + H2O (R04425, EC 4.2.1.99). Catalysed by aconitate hydratase 2 / 2-methylisocitrate dehydratase: TK49_16950; aconitate hydratase A / 2-methylisocitrate dehydratase: acnA (TK49_13650).
5) (2S,3R)-3-Hydroxybutane-1,2,3-tricarboxylate <=> Succinate. (2S,3R)-3-Hydroxybutane-1,2,3-tricarboxylate <=> Pyruvate + Succinate (R00409, EC 4.1.3.30). Catalysed by isocitrate/methylisocitrate lyase: TK49_10930; methylisocitrate lyase: prpB (TK49_13640), prpB (TK49_19655).
6) Succinate <=> Fumarate. Quinone + Succinate <=> Hydroquinone + Fumarate (R02164, EC 1.3.5.1). Catalysed by succinate dehydrogenase flavoprotein subunit: TK49_13610; succinate dehydrogenase iron-sulfur subunit: sdhB (TK49_13605).
7) Fumarate <=> (S)-Malate. (S)-Malate <=> Fumarate + H2O (R01082, EC 4.2.1.2). Catalysed by fumarate hydratase, class I: TK49_13425; fumarate hydratase, class II: TK49_21050.
8) (S)-Malate <=> Oxaloacetate. (S)-Malate + NAD+ <=> Oxaloacetate + NADH + H+ (R00342, EC 1.1.1.37). Catalysed by malate dehydrogenase: TK49_13630.

[Reaction sequence 4]
1) Acetyl-CoA + Oxaloacetate <=> Citrate. Citrate + CoA <=> Acetyl-CoA + H2O + Oxaloacetate (R00351, EC 2.3.3.1, 2.3.3.5). Catalysed by citrate synthase: gltA (TK49_13595), TK49_20690; 2-methylcitrate synthase: TK49_19650.
2) Citrate => cis-Aconitate. Citrate <=> cis-Aconitate + H2O (R01325, EC 4.2.1.3). Catalysed by aconitate hydratase: acnA; aconitate hydratase 2 / 2-methylisocitrate dehydratase: TK49_16950.
3) cis-Aconitate => Isocitrate. Isocitrate <=> cis-Aconitate + H2O (R01900, EC 4.2.1.3). Catalysed by aconitate hydratase: acnA; aconitate hydratase 2 / 2-methylisocitrate dehydratase: TK49_16950.
4) Isocitrate => Glyoxylate. Isocitrate <=> Succinate + Glyoxylate (R00479, EC 4.1.3.1). Catalysed by isocitrate/methylisocitrate lyase: TK49_10930.
5) Acetyl-CoA + Glyoxylate <=> (S)-Malate. (S)-Malate + CoA <=> Acetyl-CoA + H2O + Glyoxylate (R00472, EC 2.3.3.9). Catalysed by malate synthase: TK49_10955.
6) (S)-Malate <=> Oxaloacetate. Reaction R00342 (TK49_13630), as in step 8 of reaction sequence 3.

[Reaction sequence 5]
1) beta-D-Glucose 6-phosphate => D-Glucono-1,5-lactone 6-phosphate. beta-D-Glucose 6-phosphate + NADP+ <=> D-Glucono-1,5-lactone 6-phosphate + NADPH + H+ (R02736, EC 1.1.1.363, 1.1.1.49). Catalysed by glucose-6-phosphate 1-dehydrogenase: TK49_18600.
2) D-Glucono-1,5-lactone 6-phosphate => 6-Phospho-D-gluconate. D-Glucono-1,5-lactone 6-phosphate + H2O <=> 6-Phospho-D-gluconate (R02035, EC 3.1.1.31). Catalysed by 6-phosphogluconolactonase: TK49_18595; 6-phosphogluconolactonase: TK49_03300.
3) 6-Phospho-D-gluconate => 2-Dehydro-3-deoxy-6-phospho-D-gluconate. 6-Phospho-D-gluconate <=> 2-Dehydro-3-deoxy-6-phospho-D-gluconate + H2O (R02036, EC 4.2.1.12). Catalysed by phosphogluconate dehydratase: TK49_18605.
4) 2-Dehydro-3-deoxy-6-phospho-D-gluconate <=> D-Glyceraldehyde 3-phosphate + Pyruvate (R05605, EC 4.1.2.14). Catalysed by 2-dehydro-3-deoxyphosphogluconate aldolase / (4S)-4-hydroxy-2-oxoglutarate aldolase: TK49_21445.

[Reaction sequence 6]
1) Glycine + Lipoylprotein <=> [Protein]-S8-aminomethyldihydrolipoyllysine + CO2 (R03425, EC 1.4.4.2). Catalysed by glycine cleavage system P protein (glycine dehydrogenase): TK49_02180.
2) [Protein]-S8-aminomethyldihydrolipoyllysine + Tetrahydrofolate <=> Dihydrolipoylprotein + 5,10-Methylenetetrahydrofolate + Ammonia (R04125, EC 2.1.2.10). Catalysed by glycine cleavage system T protein (aminomethyltransferase): TK49_02190.
3) Dihydrolipoylprotein => Lipoylprotein. Dihydrolipoylprotein + NAD+ <=> Lipoylprotein + NADH + H+ (R03815, EC 1.8.1.4). Catalysed by dihydrolipoyl dehydrogenase: TK49_10495, TK49_12355.
4) From the substrate of step 2: Glycine + Tetrahydrofolate => Ammonia + 5,10-Methylenetetrahydrofolate. Glycine + Tetrahydrofolate + NAD+ <=> 5,10-Methylenetetrahydrofolate + Ammonia + CO2 + NADH + H+ (R01221, EC 1.4.1.27). Catalysed by glycine cleavage system P protein (glycine dehydrogenase): TK49_02180; dihydrolipoyl dehydrogenase: TK49_10495, TK49_12355; glycine cleavage system T protein (aminomethyltransferase): TK49_02190; glycine cleavage system H protein: TK49_02185.

[Reaction sequence 7]
1) 3-Phospho-D-glycerate => 3-Phosphonooxypyruvate. 3-Phospho-D-glycerate + NAD+ <=> 3-Phosphonooxypyruvate + NADH + H+ (R01513, EC 1.1.1.95). Catalysed by D-3-phosphoglycerate dehydrogenase / 2-oxoglutarate reductase: TK49_03505.
2) 3-Phosphonooxypyruvate => O-Phospho-L-serine. O-Phospho-L-serine + 2-Oxoglutarate <=> 3-Phosphonooxypyruvate + L-Glutamate (R04173, EC 2.6.1.52). Catalysed by phosphoserine aminotransferase: TK49_08785.
3) O-Phospho-L-serine => L-Serine. O-Phospho-L-serine + H2O <=> L-Serine + Orthophosphate (R00582, EC 3.1.3.3). Catalysed by phosphoserine phosphatase: TK49_12160.

[Reaction sequence 8]
1) Oxaloacetate + Acetyl-CoA <=> Citrate. Reaction R00351 (gltA, TK49_20690, TK49_19650), as in step 1 of reaction sequence 4.
2) Citrate => Isocitrate. Reaction R01325 (acnA, TK49_16950), as in step 2 of reaction sequence 4. Then: Reaction R01900 (acnA, TK49_16950), as in step 3 of reaction sequence 4. Alternatively: Citrate <=> Isocitrate (R01324, EC 4.2.1.3). Catalysed by aconitate hydratase: acnA; aconitate hydratase 2 / 2-methylisocitrate dehydratase: TK49_16950.
3) Isocitrate => 2-Oxoglutarate. Isocitrate + NADP+ <=> Oxalosuccinate + NADPH + H+ (R01899, EC 1.1.1.42). Catalysed by isocitrate dehydrogenase: TK49_15640. Then: Oxalosuccinate <=> 2-Oxoglutarate + CO2 (R00268, EC 1.1.1.42). Catalysed by isocitrate dehydrogenase: TK49_15640. Alternatively: Isocitrate + NADP+ <=> 2-Oxoglutarate + CO2 + NADPH + H+ (R00267, EC 1.1.1.42). Catalysed by isocitrate dehydrogenase: TK49_15640.

[Reaction sequence 9 (genes listed for only part of it)]
1) CO2 + D-Ribulose 1,5-bisphosphate => 3-Phospho-D-glycerate. Reaction R00024.
2) 3-Phospho-D-glycerate <=> 3-Phospho-D-glyceroyl phosphate. Reaction R01512 (TK49_06970), as in step 3 of reaction sequence 1.
3) 3-Phospho-D-glyceroyl phosphate <=> D-Glyceraldehyde 3-phosphate. Reaction R01061 (TK49_06685), as in step 2 of reaction sequence 1.
4) D-Glyceraldehyde 3-phosphate <=> Glycerone phosphate. Reaction R01015 (TK49_13850), as in step 1 of reaction sequence 1.
5) D-Glyceraldehyde 3-phosphate + Glycerone phosphate <=> D-Fructose 1,6-bisphosphate. D-Fructose 1,6-bisphosphate <=> Glycerone phosphate + D-Glyceraldehyde 3-phosphate (R01068, EC 4.1.2.13). Catalysed by fructose-bisphosphate aldolase, class II: TK49_06980.
6) D-Fructose 1,6-bisphosphate => D-Fructose 6-phosphate. D-Fructose 1,6-bisphosphate + H2O <=> D-Fructose 6-phosphate + Orthophosphate (R00762, EC 3.1.3.11). Catalysed by fructose-1,6-bisphosphatase I: TK49_14080.
7) D-Fructose 6-phosphate + D-Glyceraldehyde 3-phosphate <=> D-Erythrose 4-phosphate + D-Xylulose 5-phosphate. Reaction R01067 (TK49_06680), as in step 1 of reaction sequence 2.
8) D-Erythrose 4-phosphate + Glycerone phosphate => Sedoheptulose 1,7-bisphosphate. Sedoheptulose 1,7-bisphosphate <=> Glycerone phosphate + D-Erythrose 4-phosphate (R01829, EC 4.1.2.13). Catalysed by fructose-bisphosphate aldolase, class II: TK49_06980.
9) From the product of step 7: D-Erythrose 4-phosphate + D-Fructose 6-phosphate <=> Sedoheptulose 7-phosphate + D-Glyceraldehyde 3-phosphate. Reaction R08575 (TK49_10270), as in step 2 of reaction sequence 2.
10) From the product of step 8: Sedoheptulose 1,7-bisphosphate => Sedoheptulose 7-phosphate. Reaction R01845.
11) Sedoheptulose 7-phosphate + D-Glyceraldehyde 3-phosphate <=> D-Ribose 5-phosphate + D-Xylulose 5-phosphate. Reaction R01641 (TK49_06680), as in step 3 of reaction sequence 2.
12) D-Ribose 5-phosphate <=> D-Ribulose 5-phosphate. Reaction R01056 (TK49_10275), as in step 5 of reaction sequence 2.
13) From the product of step 11: D-Xylulose 5-phosphate <=> D-Ribulose 5-phosphate. Reaction R01529 (TK49_00040), as in step 4 of reaction sequence 2.
14) D-Ribulose 5-phosphate => D-Ribulose 1,5-bisphosphate. Reaction R01523.

[Reaction sequence 10 (genes listed for only part of it)]
1) beta-D-Glucose 6-phosphate => D-Glucono-1,5-lactone 6-phosphate. Reaction R02736 (TK49_18600), as in step 1 of reaction sequence 5. Alternatively: beta-D-Glucose 6-phosphate + NAD+ <=> D-Glucono-1,5-lactone 6-phosphate + NADH + H+ (R10907, EC 1.1.1.363). Catalysed by glucose-6-phosphate 1-dehydrogenase: TK49_18600.
2) D-Glucono-1,5-lactone 6-phosphate => 6-Phospho-D-gluconate. Reaction R02035 (TK49_18595, TK49_03300), as in step 2 of reaction sequence 5.
3) 6-Phospho-D-gluconate => D-Ribulose 5-phosphate. Reaction R01528 or R10221.
4) D-Ribulose 5-phosphate <=> D-Xylulose 5-phosphate. Reaction R01529 (TK49_00040), as in step 4 of reaction sequence 2.
5) From the product of step 3: D-Ribulose 5-phosphate <=> D-Ribose 5-phosphate. Reaction R01056 (TK49_10275), as in step 5 of reaction sequence 2.
6) D-Ribose 5-phosphate + D-Xylulose 5-phosphate <=> Sedoheptulose 7-phosphate + D-Glyceraldehyde 3-phosphate. Reaction R01641 (TK49_06680), as in step 3 of reaction sequence 2.
7) Sedoheptulose 7-phosphate + D-Glyceraldehyde 3-phosphate <=> D-Erythrose 4-phosphate + D-Fructose 6-phosphate. Reaction R08575 (TK49_10270), as in step 2 of reaction sequence 2.
8) D-Erythrose 4-phosphate + D-Xylulose 5-phosphate <=> D-Fructose 6-phosphate + D-Glyceraldehyde 3-phosphate. Reaction R01067 (TK49_06680), as in step 1 of reaction sequence 2.
9) D-Fructose 6-phosphate <=> alpha-D-Glucose 6-phosphate. alpha-D-Glucose 6-phosphate <=> D-Fructose 6-phosphate (R13199, EC 5.3.1.9). Catalysed by glucose-6-phosphate isomerase: TK49_11945.
10) alpha-D-Glucose 6-phosphate <=> beta-D-Glucose 6-phosphate (R02739, EC 5.3.1.9). Catalysed by glucose-6-phosphate isomerase: TK49_11945.

[Reaction sequence 11 (genes listed for only part of it)]
1) Glycine => L-Serine. 5,10-Methylenetetrahydrofolate + Glycine + H2O <=> Tetrahydrofolate + L-Serine (R00945, EC 2.1.2.1). Catalysed by glycine hydroxymethyltransferase: glyA (TK49_08325).
2) L-Serine => Hydroxypyruvate. Reaction R00588.
3) Hydroxypyruvate => D-Glycerate. Reaction R01388.
4) D-Glycerate => 2-Phospho-D-glycerate. D-Glycerate + ATP <=> 2-Phospho-D-glycerate + ADP (R08572, EC 2.7.1.165). Catalysed by glycerate 2-kinase: TK49_02215, TK49_05510.
5) 2-Phospho-D-glycerate <=> Phosphoenolpyruvate. Reaction R00658 (eno), as in step 5 of reaction sequence 1.
6) Phosphoenolpyruvate => Oxaloacetate. Orthophosphate + Oxaloacetate <=> H2O + Phosphoenolpyruvate + CO2 (R00345, EC 4.1.1.31). Catalysed by phosphoenolpyruvate carboxylase: TK49_15075.
7) Oxaloacetate <=> (S)-Malate. Reaction R00342 (TK49_13630), as in step 8 of reaction sequence 3.
8) (S)-Malate => L-Malyl-CoA. Reaction R01256.
9) L-Malyl-CoA <=> Glyoxylate. Reaction R00473.
10) Glyoxylate => Glycine. Reaction R00588.

[Further reactions]
  Acetyl-CoA => Malonyl-CoA. ATP + Acetyl-CoA + HCO3- <=> ADP + Orthophosphate + Malonyl-CoA (R00742, EC 6.4.1.2). Catalysed by acetyl-CoA carboxylase, biotin carboxylase subunit: TK49_06465; acetyl-CoA carboxylase carboxyl transferase subunit alpha: TK49_09935; acetyl-CoA carboxylase carboxyl transferase subunit beta: TK49_13540; acetyl-CoA carboxylase biotin carboxyl carrier protein: TK49_06470.
  (S)-3-Hydroxybutanoyl-CoA <=> Acetoacetyl-CoA. (S)-3-Hydroxybutanoyl-CoA + NAD+ <=> Acetoacetyl-CoA + NADH + H+ (R01975, EC 1.1.1.35). Catalysed by 3-hydroxyacyl-CoA dehydrogenase: TK49_05440, TK49_11415.
  Acetoacetyl-CoA <=> Acetyl-CoA. 2 Acetyl-CoA <=> CoA + Acetoacetyl-CoA (R00238, EC 2.3.1.16, 2.3.1.9). Catalysed by acetyl-CoA C-acetyltransferase: TK49_04400, TK49_05775, TK49_11425, TK49_12180, TK49_12205.
  Pyruvate => Phosphoenolpyruvate. ATP + Pyruvate + H2O <=> AMP + Phosphoenolpyruvate + Orthophosphate (R00199, EC 2.7.9.2). Catalysed by pyruvate, water dikinase: TK49_11255.
  Succinate <=> Succinyl-CoA. ATP + Succinate + CoA <=> ADP + Orthophosphate + Succinyl-CoA (R00405, EC 6.2.1.5). Catalysed by succinyl-CoA synthetase alpha subunit: TK49_06890; succinyl-CoA synthetase beta subunit: sucC (TK49_06885).
  Acetoacetyl-CoA <=> (R)-3-Hydroxybutanoyl-CoA. (R)-3-Hydroxybutanoyl-CoA + NADP+ <=> Acetoacetyl-CoA + NADPH + H+ (R01977, EC 1.1.1.36). Catalysed by acetoacetyl-CoA reductase: TK49_12200.
  alpha-D-Glucose => alpha-D-Glucose 6-phosphate. ATP + alpha-D-Glucose <=> ADP + alpha-D-Glucose 6-phosphate (R01786, EC 2.7.1.2). Catalysed by glucokinase: TK49_18590.
  Acetate => Acetyl-CoA. ATP + Acetate + CoA <=> AMP + Diphosphate + Acetyl-CoA (R00235, EC 6.2.1.1). Catalysed by acetyl-CoA synthetase: TK49_13410, TK49_20305, TK49_21165.
  10-Formyltetrahydrofolate => 5,10-Methenyltetrahydrofolate. 5,10-Methenyltetrahydrofolate + H2O <=> 10-Formyltetrahydrofolate + H+ (R01655, EC 3.5.4.9). Catalysed by methylenetetrahydrofolate dehydrogenase (NADP+) / methenyltetrahydrofolate cyclohydrolase: TK49_12385.
  5,10-Methenyltetrahydrofolate => 5,10-Methylenetetrahydrofolate. 5,10-Methylenetetrahydrofolate + NADP+ <=> 5,10-Methenyltetrahydrofolate + NADPH (R01220, EC 1.5.1.5). Catalysed by methylenetetrahydrofolate dehydrogenase (NADP+) / methenyltetrahydrofolate cyclohydrolase: TK49_12385.
  5,10-Methylenetetrahydrofolate => 5-Methyltetrahydrofolate. 5-Methyltetrahydrofolate + NAD+ <=> 5,10-Methylenetetrahydrofolate + NADH + H+ (R07168, EC 1.5.1.54). Catalysed by methylenetetrahydrofolate reductase (NADH): TK49_03070.
  Propanoyl-CoA => Propenoyl-CoA. Electron-transferring flavoprotein + Propanoyl-CoA <=> Reduced electron-transferring flavoprotein + Propenoyl-CoA (R04432, EC 1.3.8.1). Catalysed by butyryl-CoA dehydrogenase: TK49_04390.
  3-Oxopropanoate => Acetyl-CoA. 3-Oxopropanoate + CoA + NAD+ <=> Acetyl-CoA + CO2 + NADH + H+ (R00705, EC 1.2.1.18, 1.2.1.27). Catalysed by malonate-semialdehyde dehydrogenase (acetylating) / methylmalonate-semialdehyde dehydrogenase: TK49_20310, TK49_22025.
  3-Oxopropanoate => Acetyl-CoA. 3-Oxopropanoate + CoA + NADP+ <=> Acetyl-CoA + CO2 + NADPH + H+ (R00706, EC 1.2.1.18). Catalysed by malonate-semialdehyde dehydrogenase (acetylating) / methylmalonate-semialdehyde dehydrogenase: TK49_20310, TK49_22025.
  2-Dehydro-3-deoxy-D-gluconate => 2-Dehydro-3-deoxy-6-phospho-D-gluconate. ATP + 2-Dehydro-3-deoxy-D-gluconate <=> ADP + 2-Dehydro-3-deoxy-6-phospho-D-gluconate (R01541, EC 2.7.1.45). Catalysed by 2-dehydro-3-deoxygluconokinase: TK49_08390, TK49_21475.
  (S)-Malate <=> Pyruvate + CO2. (S)-Malate + NADP+ <=> Pyruvate + CO2 + NADPH + H+ (R00216, EC 1.1.1.40). Catalysed by malate dehydrogenase (oxaloacetate-decarboxylating)(NADP+): TK49_06555, TK49_14065.
  L-Serine => O-Acetyl-L-serine. L-Serine + Acetyl-CoA <=> O-Acetyl-L-serine + CoA (R00586, EC 2.3.1.30). Catalysed by serine O-acetyltransferase: TK49_09900.
  D-Ribose 5-phosphate <=> 5-Phospho-alpha-D-ribose 1-diphosphate. ATP + D-Ribose 5-phosphate <=> AMP + 5-Phospho-alpha-D-ribose 1-diphosphate (R01049, EC 2.7.6.1). Catalysed by ribose-phosphate pyrophosphokinase: TK49_05030.
  2-Oxoglutarate <=> L-Glutamate. L-Glutamate + NADP+ + H2O <=> 2-Oxoglutarate + Ammonia + NADPH + H+ (R00248, EC 1.4.1.3). Catalysed by glutamate dehydrogenase (NAD(P)+): TK49_05475.
  Pyruvate => Acetyl-CoA. Pyruvate + CoA + NAD+ <=> Acetyl-CoA + CO2 + NADH + H+ (R00209, EC 1.2.1.104). Catalysed by pyruvate dehydrogenase E1 component: aceE (TK49_12370); dihydrolipoyl dehydrogenase: TK49_10495, TK49_12355; pyruvate dehydrogenase E2 component (dihydrolipoyllysine-residue acetyltransferase): TK49_12365.
  Succinate semialdehyde <=> 4-Hydroxybutanoic acid. 4-Hydroxybutanoic acid + NAD+ <=> Succinate semialdehyde + NADH + H+ (R01644, EC 1.1.1.61). Catalysed by 4-hydroxybutyrate dehydrogenase: TK49_11475.
  Butanoyl-CoA => Crotonoyl-CoA. Butanoyl-CoA + FAD <=> FADH2 + Crotonoyl-CoA (R01175, EC 1.3.8.1). Catalysed by butyryl-CoA dehydrogenase: TK49_04390.
  (S)-3-Hydroxybutanoyl-CoA <=> Acetoacetyl-CoA. (S)-3-Hydroxybutanoyl-CoA + NADP+ <=> Acetoacetyl-CoA + NADPH + H+ (R01976, EC 1.1.1.157). Catalysed by 3-hydroxybutyryl-CoA dehydrogenase: TK49_04265, TK49_10335.
  2-Oxoglutarate => Succinyl-CoA. 2-Oxoglutarate + CoA + NAD+ <=> Succinyl-CoA + CO2 + NADH + H+ (R08549, EC 1.2.1.105). Catalysed by 2-oxoglutarate dehydrogenase E1 component: sucA (TK49_10485), TK49_19450; dihydrolipoyl dehydrogenase: TK49_10495, TK49_12355; 2-oxoglutarate dehydrogenase E2 component (dihydrolipoamide succinyltransferase): TK49_10490.
  alpha-D-Glucose 6-phosphate <=> beta-D-Fructose 6-phosphate (R02740, EC 5.3.1.9). Catalysed by glucose-6-phosphate isomerase: TK49_11945.
  L-Serine => Ammonia + Pyruvate. L-Serine <=> Pyruvate + Ammonia (R00220, EC 4.3.1.17, 4.3.1.19). Catalysed by L-serine dehydratase: TK49_02175; threonine dehydratase: TK49_05320, TK49_09010.
  Formate => CO2. Formate + NAD+ <=> H+ + CO2 + NADH (R00519, EC 1.17.1.9). Catalysed by formate dehydrogenase major subunit: TK49_15160; formate dehydrogenase iron-sulfur subunit: TK49_15155; formate dehydrogenase subunit gamma: TK49_15145.
  D-Gluconic acid => 6-Phospho-D-gluconate. ATP + D-Gluconic acid <=> ADP + 6-Phospho-D-gluconate (R01737, EC 2.7.1.12). Catalysed by gluconokinase: TK49_05280.
  Formaldehyde => Formate. S-Formylglutathione + H2O <=> Formate + Glutathione (R00527, EC 3.1.2.12). Catalysed by S-formylglutathione hydrolase: TK49_07185.
  Formaldehyde => Formate. S-(Hydroxymethyl)glutathione + NAD+ <=> S-Formylglutathione + NADH + H+ (R06983, EC 1.1.1.284). Catalysed by S-(hydroxymethyl)glutathione dehydrogenase / alcohol dehydrogenase: TK49_07190.
  D-Glucono-1,5-lactone => D-Gluconic acid. D-Glucono-1,5-lactone + H2O <=> D-Gluconic acid (R01519, EC 3.1.1.17). Catalysed by gluconolactonase: TK49_18950.

The pathway described above: Carbon metabolism - Ralstonia mannitolilytica
KEGG pathway rmn01200
Class: Pathway map

[Modules complete in this genome]
  Serine biosynthesis, glycerate-3P => serine (M00020)
  Citrate cycle, first carbon oxidation, oxaloacetate => 2-oxoglutarate (M00010)
  Citrate cycle, second carbon oxidation, 2-oxoglutarate => oxaloacetate (M00011)
  Glyoxylate cycle (M00012)
  Glycolysis, core module involving three-carbon compounds (M00002)
  PRPP biosynthesis, ribose-5P => PRPP (M00005)
  Pentose phosphate pathway, non-oxidative phase, fructose-6P => ribose-5P (M00007)
  Entner-Doudoroff pathway, glucose-6P => glyceraldehyde-3P + pyruvate (M00008)
  Glycine cleavage system (M00621)
  CAM (Crassulacean acid metabolism), dark (M00168)
  Pyruvate oxidation, pyruvate => acetyl-CoA (M00307)
  Methylcitrate cycle (M00982)
